One subsystem of AGORA2 Escherichia coli HS, a genome-scale metabolic model of Escherichia coli HS, version 2.01: 31 reactions and 48 genes.

1. 5-dehydro-D-gluconate reductase, EC 1.1.1.69
   5-Dehydro-D-gluconate + H+ + NADPH <-> D-gluconate + NADP+  (cytosol)
   Genes: ECHS_RS22260 or WP_000998695.1
   MetaNetX MNXR7181

2. Gluconate dehydratase, EC 4.2.1.39
   D-gluconate -> 2-Dehydro-3-deoxy-D-gluconate + H2O  (cytosol)
   Genes: WP_001273782.1
   MetaNetX MNXR7637

3. gluconokinase, EC 2.7.1.12
   ATP + D-gluconate -> 6-Phospho-D-gluconate + ADP + H+  (cytosol)
   Genes: (ECHS_RS22270 or WP_000108330.1 or ECHS_RS17900) or (ECHS_RS22270 or WP_000108330.1 or ECHS_RS17900)
   Rhea 19436; KEGG R01737; MetaNetX MNXR100390

4. 6-phosphogluconate dehydratase, EC 4.2.1.12
   6-Phospho-D-gluconate -> 2-Dehydro-3-deoxy-D-gluconate 6-phosphate + H2O  (cytosol)
   Genes: 331112.6.1904_2.peg
   MetaNetX MNXR1874

5. 2-dehydro-3-deoxy-phosphogluconate aldolase, EC 4.1.2.14
   2-Dehydro-3-deoxy-D-gluconate 6-phosphate -> Glyceraldehyde 3-phosphate + Pyruvate  (cytosol)

6. 2-Deoxy-D-ribose-5-phosphate acetaldehyde-lyase, EC 4.1.2.4
   2-deoxy-D-ribose 5-phosphate(2-) <-> Acetaldehyde + Glyceraldehyde 3-phosphate  (cytosol)
   Genes: ECHS_RS22750
   MetaNetX MNXR50871

7. Transaldolase, EC 2.2.1.2
   Glyceraldehyde 3-phosphate + Sedoheptulose 7-phosphate <-> D-Erythrose 4-phosphate + D-Fructose 6-phosphate  (cytosol)
   Genes: 331112.6.2537_41.peg or 331112.6.7_41.peg or 331112.6.852_41.peg
   KEGG R01827; MetaNetX MNXR104715

8. Sedoheptulose 1,7-bisphosphate D-glyceraldehyde-3-phosphate-lyase, EC 4.1.2.13
   Sedoheptulose 1,7-bisphosphate <-> Dihydroxyacetone phosphate + D-Erythrose 4-phosphate  (cytosol)
   Genes: ECHS_RS15220 or ECHS_RS11060 or WP_000440775.1
   MetaNetX MNXR2186

9. Transketolase, EC 2.2.1.1
   D-Erythrose 4-phosphate + D-xylulose 5-phosphate(2-) <-> D-Fructose 6-phosphate + Glyceraldehyde 3-phosphate  (cytosol)
   Genes: 331112.6.2538_42.peg or 331112.6.3024_42.peg
   KEGG R01830; MetaNetX MNXR104869

10. D-xylulose-5-phosphate:thiamin diphosphate glycolaldehydetransferase
   H+ + Thiamine diphosphate + D-xylulose 5-phosphate(2-) <-> alpha,beta-Dihydroxyethyl-ThDP + Glyceraldehyde 3-phosphate  (cytosol)
   Genes: WP_000006806.1

11. Transketolase, EC 2.2.1.1
   alpha-D-Ribose 5-phosphate + D-xylulose 5-phosphate(2-) <-> Glyceraldehyde 3-phosphate + Sedoheptulose 7-phosphate  (cytosol)
   Genes: 331112.6.2538_42.peg or 331112.6.3024_42.peg
   MetaNetX MNXR104868

12. ATPSedoheptulose 7-phosphate 1-phosphotransferase, EC 2.7.1.11
   ATP + Sedoheptulose 7-phosphate -> ADP + H+ + Sedoheptulose 1,7-bisphosphate  (cytosol)
   Genes: ECHS_RS20400
   MetaNetX MNXR4174

13. Phosphogluconate Dehydrogenase, EC 1.1.1.351, 1.1.1.44
   6-Phospho-D-gluconate + NADP+ -> CO2 + NADPH + D-ribulose 5-phosphate(2-)  (cytosol)
   Genes: 331112.6.2134_18.peg
   Rhea 10119; KEGG R01528; MetaNetX MNXR100389

14. Ribulose 5-Phosphate 3-Epimerase, EC 5.1.3.1
   D-ribulose 5-phosphate(2-) <-> D-xylulose 5-phosphate(2-)  (cytosol)
   Genes: (ECHS_RS17640 or WP_000816280.1) or (ECHS_RS10815 or WP_001021402.1)
   KEGG R01529; MetaNetX MNXR104083

15. Ribose-5-Phosphate Isomerase, EC 5.3.1.6
   alpha-D-Ribose 5-phosphate <-> D-ribulose 5-phosphate(2-)  (cytosol)
   Genes: 331112.6.4220_40.peg
   MetaNetX MNXR104084

16. Deoxyribokinase, EC 2.7.1.15
   ATP + 2-deoxy-D-ribose -> 2-deoxy-D-ribose 5-phosphate(2-) + ADP + H+  (cytosol)
   Genes: ECHS_RS19545 or WP_000160872.1 or WP_001300603.1
   Rhea 30874; KEGG R02750; MetaNetX MNXR97781

17. 2-Deoxy-D-Ribose 1-Phosphate 1, 5-Phosphomutase Ec:5.4.2.7
   2-Deoxy-D-ribose 1-phosphate <-> 2-deoxy-D-ribose 5-phosphate(2-)  (cytosol)
   Genes: (ECHS_RS22760 or WP_000090594.1 or WP_000816471.1) or ECHS_RS21615
   MetaNetX MNXR4396

18. glucose 6-phosphate dehydrogenase
   D-Glucose 6-phosphate + NADP+ -> 6-phospho-D-glucono-1,5-lactone + H+ + NADPH  (cytosol)
   Genes: ECHS_RS09645 or WP_000301727.1

19. 6-Phosphogluconolactonase, EC 3.1.1.31
   6-phospho-D-glucono-1,5-lactone + H2O -> 6-Phospho-D-gluconate + H+  (cytosol)
   Genes: 331112.6.790_32.peg
   Rhea 12559; KEGG R02035; MetaNetX MNXR102539

20. Glucose dehydrogenase (ubiquinone-8 as acceptor), periplasmatic
   D-glucose [periplasm] + H2O [periplasm] + Ubiquinone-8 [cytosol] -> D-gluconate [periplasm] + H+ [periplasm] + Ubiquinol-8 [cytosol]

21. beta-D-Glucose:quinone 1-oxoreductase (menaquinone)
   beta D-glucose + Menaquinone 8 <-> Gluconolactone + Menaquinol 8  (cytosol)
   Genes: 331112.6.128_17.peg

22. beta-D-Glucose:quinone 1-oxoreductase (ubiquinone), irreversible
   beta D-glucose + Ubiquinone-8 -> Gluconolactone + Ubiquinol-8  (cytosol)
   Genes: 331112.6.128_17.peg

23. ATP:Sedoheptulose 1-Phosphotransferase, EC 2.7.1.3
   Sedoheptulose + ATP <-> Sedoheptulose 1-phosphate + ADP + H+  (cytosol)
   Genes: ECHS_RS20700
   KEGG R03819

24. L-idonate 5-dehydrogenase, EC 1.1.1.264
   5-Dehydro-D-gluconate + H+ + NADH <-> L-Idonate + NAD+  (cytosol)
   Genes: (WP_001197416.1 or ECHS_RS22265) or (WP_001197416.1 or ECHS_RS22265)
   MetaNetX MNXR21918

25. L-indonate 5-dehydrogenase (NADP), EC 1.1.1.264
   5-Dehydro-D-gluconate + H+ + NADPH -> L-Idonate + NADP+  (cytosol)
   Genes: (ECHS_RS22265 or WP_001197416.1) or (ECHS_RS22265 or WP_001197416.1)
   MetaNetX MNXR6719

26. Phosphopentomutase, EC 5.4.2.-, 5.4.2.2, 5.4.2.7
   alpha-D-Ribose 1-phosphate <-> alpha-D-Ribose 5-phosphate  (cytosol)
   Genes: (WP_000090594.1 or WP_000816471.1 or ECHS_RS22760) or (ECHS_RS07065 or WP_000775794.1) or ECHS_RS21615
   MetaNetX MNXR103115

27. Phosphoribosylpyrophosphate Synthetase, EC 2.7.6.1
   ATP + alpha-D-Ribose 5-phosphate <-> AMP + H+ + 5-Phospho-alpha-D-ribose 1-diphosphate  (cytosol)
   Genes: (WP_001298109.1 or ECHS_RS06455) or WP_000226829.1
   MetaNetX MNXR103215

28. Ribokinase, EC 2.7.1.15
   ATP + D-ribose -> ADP + H+ + alpha-D-Ribose 5-phosphate  (cytosol)
   Genes: WP_001300603.1 or WP_000160872.1 or ECHS_RS19545
   MetaNetX MNXR103431

29. D-Ribulokinase, EC 2.7.1.47
   ATP + D-ribulose -> ADP + H+ + D-ribulose 5-phosphate(2-)  (cytosol)
   Genes: (ECHS_RS00325 or WP_000951795.1) or (ECHS_RS11095 or WP_001195564.1)

30. L-ribulokinase (L-ribulose), EC 2.7.1.16
   ATP + L-Ribulose -> ADP + H+ + L-Ribulose 5-phosphate  (cytosol)
   Genes: WP_000951795.1 or ECHS_RS00325
   MetaNetX MNXR5448

31. Xylulokinase, EC 2.7.1.17
   ATP + D-xylulose -> ADP + H+ + D-xylulose 5-phosphate(2-)  (cytosol)
   Genes: ECHS_RS18555
   KEGG R01639; MetaNetX MNXR105255

Genes: ECHS_RS22260, WP_000998695.1, ECHS_RS19545, WP_000160872.1, WP_001300603.1, ECHS_RS22750, 331112.6.1904_2.peg, ECHS_RS15220, ECHS_RS11060, WP_000440775.1, ECHS_RS09645, WP_000301727.1, WP_001273782.1, 331112.6.2134_18.peg, ECHS_RS22270, WP_000108330.1, ECHS_RS17900, 331112.6.128_17.peg, ECHS_RS20700, WP_001197416.1, ECHS_RS22265, ECHS_RS20400, 331112.6.790_32.peg, WP_000090594.1, WP_000816471.1, ECHS_RS22760, ECHS_RS07065, WP_000775794.1, ECHS_RS21615, WP_001298109.1, ECHS_RS06455, WP_000226829.1, ECHS_RS00325, WP_000951795.1, ECHS_RS11095, WP_001195564.1, ECHS_RS17640, WP_000816280.1, ECHS_RS10815, WP_001021402.1, 331112.6.4220_40.peg, 331112.6.2537_41.peg, 331112.6.7_41.peg, 331112.6.852_41.peg, WP_000006806.1, 331112.6.2538_42.peg, 331112.6.3024_42.peg, ECHS_RS18555

Subsystem: Pentose phosphate pathway